Path2Models BMID000000142340: Pantothenate and CoA biosynthesis
Organism: Chlamydia trachomatis A/5291
7 reactions and 5 genes.
The model assigns no subsystems; reactions are grouped by the KEGG pathway of their KEGG reaction, so a group may be only a fragment of its pathway. Arrows are two-way because the pipeline did not curate directions.

reaction | equation | compartment | EC | gene rule | PMID
MNXR1772_i: ATP:dephospho-CoA 3'-phosphotransferase | H(+) + CoA + ADP <=> ATP + 3'-dephospho-CoA(2-) | intracellular | 2.7.1.24 | A5291_00530 or MetaCyc_GJU4_522_MONOMER | -
MNXR4514_i: ATP:pantetheine-4'-phosphate adenylyltransferase | H(+) + ATP + D-pantetheine 4'-phosphate <=> diphosphate(3-) + 3'-dephospho-CoA(2-) | intracellular | 2.7.7.3 | MetaCyc_GJU4_522_MONOMER | -
MNXR4400_i: (R)-4'-Phosphopantothenate:L-cysteine ligase | (R)-4'-phosphopantothenate + L-cysteine zwitterion + CTP(3-) <=> H(+) + diphosphate(3-) + CMP + N-[(R)-4-phosphonatopantothenoyl]-L-cysteinate | intracellular | 6.3.2.5 | - | -
MNXR4382_i: N-[(R)-4'-Phosphopantothenoyl]-L-cysteine carboxy-lyase | H(+) + N-[(R)-4-phosphonatopantothenoyl]-L-cysteinate <=> CO(2) + D-pantetheine 4'-phosphate | intracellular | 4.1.1.36 | - | -
MNXR35616_i: [Acyl-carrier-protein] 4'-pantetheine-phosphohydrolase | H2O + holo-[acyl-carrier protein] <=> apo-[acyl-carrier protein] + D-pantetheine 4'-phosphate | intracellular | 3.1.4.14 | - | -
MNXR35618_i: CoA:apo-[acyl-carrier-protein] pantetheinephosphotransferase | CoA + apo-[acyl-carrier protein] <=> adenosine 3',5'-bisphosphate + holo-[acyl-carrier protein] | intracellular | 2.7.8.-, 2.7.8.7 | A5291_00102 or MetaCyc_GJU4_104_MONOMER | -
MNXR32586_i: L-Valine:2-oxoglutarate aminotransferase | 3-methyl-2-oxobutanoate + L-glutamate <=> L-valine zwitterion + 2-oxoglutarate | intracellular | 2.6.1.42, 2.6.1.6 | A5291_00834 | -